Glutamate metabolism in Staphylococcus epidermidis NIHLM015
Subsystem of AGORA2 Staphylococcus epidermidis NIHLM015, a genome-scale metabolic model of Staphylococcus epidermidis NIHLM015, version 2.01. It holds 10 reactions and 14 genes.

1. 1-pyrroline-5-carboxylate dehydrogenase, EC 1.5.1.12
   1-Pyrroline-5-carboxylate + 2 Water + Nicotinamide adenine dinucleotide → L-glutamate + proton + Nicotinamide adenine dinucleotide - reduced  (cytosol)
   Genes: HMPREF9978_RS02400

2. ATP:L-glutamate 1-phosphotransferase
   ATP + L-glutamate + proton ⇌ ADP + L-Glutamyl 1-phosphate  (cytosol)
   Genes: HMPREF9978_RS10170 or WP_002445963.1

3. Glutamine Synthetase, EC 6.3.1.2
   ATP + L-glutamate + Ammonium → ADP + L-glutamine + proton + hydrogenphosphate  (cytosol)
   Genes: 979216.3.714_18.peg

4. L-Glutamate:NADP+ oxidoreductase (transaminating), EC 1.4.1.13
   2 L-glutamate + Nicotinamide adenine dinucleotide phosphate ⇌ 2-Oxoglutarate + L-glutamine + proton + Nicotinamide adenine dinucleotide phosphate - reduced  (cytosol)
   Genes: HMPREF9978_RS00190 and HMPREF9978_RS00185

5. D-alanine transaminase, EC 2.6.1.21
   2-Oxoglutarate + D-alanine ⇌ D-Glutamate + Pyruvate  (cytosol)
   Genes: HMPREF9978_RS05985 or WP_002491777.1

6. D-Glutamate hydro-lyase (cyclizing)
   D-Glutamate ⇌ 5-Oxo-D-proline + Water  (cytosol)
   Genes: HMPREF9978_RS05070 or WP_002447470.1

7. glutamate racemase, EC 5.1.1.3
   D-Glutamate ⇌ L-glutamate  (cytosol)
   Genes: 979216.3.572.peg

8. Glutamate Decarboxylase, EC 4.1.1.15
   L-glutamate + proton → 4-Aminobutanoate + Carbon dioxide  (cytosol)
   Genes: HMPREF9978_RS04090

9. glutamate synthase (NADH2), EC 1.4.1.13
   2-Oxoglutarate + L-glutamine + proton + Nicotinamide adenine dinucleotide - reduced → 2 L-glutamate + Nicotinamide adenine dinucleotide  (cytosol)
   Genes: 979216.3.2301_1.peg or 979216.3.2302_2.peg

10. 1-pyrroline-5-carboxylate dehydrogenase, EC 1.5.1.12
   L-Glutamate 5-semialdehyde + Water + Nicotinamide adenine dinucleotide → L-glutamate + 2 proton + Nicotinamide adenine dinucleotide - reduced  (cytosol)
   Genes: HMPREF9978_RS02400